consortium_reduced.xml (maxm4/paSAmcs): Reactions with no subsystem (part 2 of 3)
Organism: an organism or community that the file does not name
973 reactions.

286. rsub_915
   h2o_c_SA + atp_c_SA + 2fe1s_c_SA + sufsesh_c_SA + sufbcd_c_SA => 5 h_c_SA + pi_c_SA + adp_c_SA + sufse_c_SA + sufbcd_2fe2s_c_SA  (int)

287. rsub_545
   atp_c_SA + amp_c_SA <=> 2 adp_c_SA  (int)

288. rsub_551
   amp_c_SA + gtp_c_SA <=> adp_c_SA + gdp_c_SA  (int)

289. rsub_556
   amp_c_SA + itp_c_SA <=> adp_c_SA + idp_c_SA  (int)

290. rsub_578
   pi_c_SA + adp_c_SA + 2.4 h_e_SA <=> h2o_c_SA + 1.4 h_c_SA + atp_c_SA  (int)

291. rsub_488
   accoa_c_SA + atp_c_SA + hco3_c_SA => h_c_SA + pi_c_SA + adp_c_SA + malcoa_c_SA  (int)

292. rsub_600
   atp_c_SA + cmp_c_SA <=> adp_c_SA + cdp_c_SA  (int)

293. rsub_602
   adp_c_SA + dcdp_c_SA => atp_c_SA + dcmp_c_SA  (int)

294. rsub_492
   4 h2o_c_SA + atp_c_SA + pep_c_SA + pepm_w_SA => h_c_SA + adp_c_SA + 2 acgam6p_c_SA + pyr_c_SA + lac__D_c_SA  (int)

295. rsub_491
   acgam + pep_c_SA <=> acgam6p_c_SA + pyr_c_SA  (int)

296. rsub_583
   h2o_c_SA + acgam6p_c_SA <=> ac_c_SA + gam6p_c_SA  (int)

297. rsub_533
   h_c_SA + coa_c_SA + atp_c_SA + ac_c_SA => accoa_c_SA + amp_c_SA + ppi_c_SA  (int)

298. rsub_497
   accoa_c_SA + glu__L_c_SA => h_c_SA + coa_c_SA + acglu_c_SA  (int)

299. rsub_496
   2 h_c_SA + nadph_c_SA + atp_c_SA + acglu_c_SA + glu__L_c_SA => nadp_c_SA + pi_c_SA + adp_c_SA + akg_c_SA + acorn_c_SA  (int)

300. rsub_517
   h2o_c_SA + acorn_c_SA => ac_c_SA + orn_c_SA  (int)

301. rsub_537
   ac <=> ac_c_SA  (int)

302. rsub_547
   h2o_c_SA + arg__L_c_SA <=> urea_c_SA + orn_c_SA  (int)

303. rsub_548
   orn_c_SA + arg__L_e_SA <=> arg__L_c_SA + orn_e_SA  (int)

304. rsub_512
   h2o_c_SA + h_c_SA + arg__L_c_SA => co2_c_SA + ptrc_c_SA + urea_c_SA  (int)

305. rsub_614
   co2_c_SA <=> CO2  (int)

306. rsub_763
   h2o_c_SA + co2_c_SA => h_c_SA + hco3_c_SA  (int)

307. rsub_483
   16.0591 h_c_SA + 10.7372 nadph_c_SA + 5.32193 malACP_c_SA + 0.906718 nad_c_SA + 0.0932821 dcaACP_c_SA + 0.0932821 3hmrsACP_c_SA + 0.5 glyc3p_c_SA + 0.0349049 3mob_c_SA + 0.666026 3mop_c_SA + 0.205787 4mop_c_SA => 5.41522 h2o_c_SA + 10.7372 nadp_c_SA + 4.52922 ACP_c_SA + 6.22865 co2_c_SA + 0.906718 nadh_c_SA + 0.0932821 ddcaACP_c_SA + 0.443 pi_c_SA + 0.5 ptdoh_MRSA_c_SA  (int)

308. rsub_515
   ACP_c_SA + accoa_c_SA <=> coa_c_SA + acACP_c_SA  (int)

309. rsub_772
   h_c_SA + malACP_c_SA + acACP_c_SA => ACP_c_SA + co2_c_SA + actACP_c_SA  (int)

310. rsub_532
   h2o_c_SA + ACP_c_SA => h_c_SA + apoACP_c_SA + pan4p_c_SA  (int)

311. rsub_529
   h2o_c_SA + coa_c_SA + apoACP_c_SA => h_c_SA + ACP_c_SA + pi_c_SA + amp_c_SA  (int)

312. rsub_801
   ACP_c_SA + malcoa_c_SA => malACP_c_SA + coa_c_SA  (int)

313. rsub_498
   0.00493631 coa_c_SA + 0.00493631 atp_c_SA + 0.00114134 uacgam_c_SA + 0.00493631 akg_c_SA + 0.00493631 chor_c_SA + 0.00493631 amet_c_SA + 0.00342402 3g12dgr_MRSA_c_SA + 0.0702089 pg_MRSA_c_SA + 0.0197452 ipdp_c_SA + 0.00493631 dhna_c_SA + 0.00493631 frdp_c_SA + 0.00114134 pg_MRSA_ala_c_SA => 0.00493631 h2o_c_SA + 0.00114134 h_c_SA + 0.00987262 co2_c_SA + 0.00493631 pyr_c_SA + 0.00493631 amp_c_SA + 0.00493631 ahcys_c_SA + 0.0296179 ppi_c_SA + 0.00286984 glyc_c_SA + 0.0684804 dag_MRSA_c_SA + 0.00114134 udp_c_SA + 0.00493631 sbzcoa_c_SA + LTA_wt_w_SA  (int)

314. rsub_1003
   LTA_wt_w_SA => 0.1 TA_wt_w_SA  (int)

315. rsub_490
   0.093303 h2o_c_SA + 0.244811 h_c_SA + 0.32582 nadph_c_SA + 0.0584591 uacgam_c_SA + 0.0081455 udcpp_c_SA + 0.016291 cdpglyc_c_SA + 0.32582 ctp_c_SA + 0.0081455 uacmam_c_SA + 0.32582 ru5p__D_c_SA + 0.062202 pepd_w_SA + 0.0548711 pg_MRSA_ala_c_SA + LTA_wt_w_SA => 0.32582 nadp_c_SA + 0.0081455 ump_c_SA + 0.32582 ppi_c_SA + 0.124404 ala__D_c_SA + TA_wt_w_SA + 0.0548711 pg_MRSA_c_SA + 0.342111 cmp_c_SA + 0.0584591 udp_c_SA + 0.051835 udcpdp_w_SA  (int)

316. rsub_524
   2 atp_c_SA + 2 ala__D_c_SA + uamagl_c_SA => 2 h_c_SA + 2 pi_c_SA + 2 adp_c_SA + uamaglaa_c_SA  (int)

317. rsub_606
   atp_c_SA + damp_c_SA <=> adp_c_SA + dadp_c_SA  (int)

318. rsub_628
   atp_c_SA + dgmp_c_SA <=> adp_c_SA + dgdp_c_SA  (int)

319. rsub_815
   atp_c_SA + gdp_c_SA <=> adp_c_SA + gtp_c_SA  (int)

320. rsub_824
   atp_c_SA + cdp_c_SA <=> adp_c_SA + ctp_c_SA  (int)

321. rsub_825
   atp_c_SA + dtdp_c_SA <=> adp_c_SA + dttp_c_SA  (int)

322. rsub_826
   atp_c_SA + dgdp_c_SA <=> adp_c_SA + dgtp_c_SA  (int)

323. rsub_828
   atp_c_SA + dcdp_c_SA <=> adp_c_SA + dctp_c_SA  (int)

324. rsub_829
   atp_c_SA + dadp_c_SA <=> adp_c_SA + datp_c_SA  (int)

325. rsub_873
   atp_c_SA + 3pg_c_SA <=> adp_c_SA + 13dpg_c_SA  (int)

326. rsub_733
   nadph_c_SA + 13dpg_c_SA => nadp_c_SA + pi_c_SA + g3p_c_SA  (int)

327. rsub_660
   2dr1p_c_SA <=> acald_c_SA + g3p_c_SA  (int)

328. rsub_543
   h2o_c_SA + acald_c_SA + nad_c_SA => 2 h_c_SA + nadh_c_SA + ac_c_SA  (int)

329. rsub_486
   2 h_c_SA + nadph_c_SA + malACP_c_SA + ddcaACP_c_SA => nadp_c_SA + ACP_c_SA + co2_c_SA + 3hmrsACP_c_SA  (int)

330. rsub_894
   h2o_c_SA + co2_c_SA + pep_c_SA => h_c_SA + pi_c_SA + oaa_c_SA  (int)

331. rsub_487
   6 h_c_SA + 4 nadph_c_SA + 2 malACP_c_SA + butACP_c_SA => 2 h2o_c_SA + 4 nadp_c_SA + 2 ACP_c_SA + 2 co2_c_SA + ocACP_c_SA  (int)

332. rsub_489
   h2o_c_SA + dad_5_c_SA => ade_c_SA  (int)

333. rsub_569
   ade_c_SA + prpp_c_SA => amp_c_SA + ppi_c_SA  (int)

334. rsub_860
   h2o_c_SA + amp_c_SA => pi_c_SA + adn_c_SA  (int)

335. rsub_538
   h2o_c_SA + h_c_SA + adn_c_SA => nh4_c_SA + ins_c_SA  (int)

336. rsub_654
   ins + h_e_SA <=> h_c_SA + ins_c_SA  (int)

337. rsub_495
   h_c_SA + nadph_c_SA + alac__S_c_SA => h2o_c_SA + nadp_c_SA + 3mob_c_SA  (int)

338. rsub_646
   h2o_c_SA + h_c_SA + nadph_c_SA + atp_c_SA + ala_B_c_SA + 3mob_c_SA + mlthf_c_SA => nadp_c_SA + amp_c_SA + thf_c_SA + ppi_c_SA + pnto__R_c_SA  (int)

339. rsub_519
   nadp_c_SA + cit_c_SA => nadph_c_SA + co2_c_SA + akg_c_SA  (int)

340. rsub_499
   coa_c_SA + nad_c_SA + akg_c_SA + ala_B_c_SA => co2_c_SA + accoa_c_SA + nadh_c_SA + glu__L_c_SA  (int)

341. rsub_510
   h2o_c_SA + h_c_SA + 2 nadph_c_SA + 3 accoa_c_SA + 2 atp_c_SA + 5pmev_c_SA => 2 nadp_c_SA + co2_c_SA + 3 coa_c_SA + pi_c_SA + 2 adp_c_SA + ipdp_c_SA + mev__R_c_SA  (int)

342. rsub_886
   h_c_SA + adp_c_SA + pep_c_SA => atp_c_SA + pyr_c_SA  (int)

343. rsub_513
   2 h_c_SA + 4 nadph_c_SA + 3 malACP_c_SA + nad_c_SA + atp_c_SA + ala__L_c_SA + 2 amet_c_SA + ru5p__D_c_SA => h2o_c_SA + 4 nadp_c_SA + 3 ACP_c_SA + 2 co2_c_SA + nadh_c_SA + pi_c_SA + adp_c_SA + f6p_c_SA + ahcys_c_SA + dtbt_c_SA  (int)

344. rsub_898
   adp_c_SA + trdrd_c_SA => h2o_c_SA + trdox_c_SA + dadp_c_SA  (int)

345. rsub_559
   damp_c_SA + datp_c_SA <=> 2 dadp_c_SA  (int)

346. rsub_507
   2 h2o_c_SA + o2_c_SA + 2aobut_c_SA => co2_c_SA + h2o2_c_SA + nh4_c_SA + lac__D_c_SA  (int)

347. rsub_589
   2 h2o2_c_SA => 2 h2o_c_SA + o2_c_SA  (int)

348. rsub_514
   h2o_c_SA + thf_c_SA + imp_c_SA <=> 10fthf_c_SA + aicar_c_SA  (int)

349. rsub_734
   h2o_c_SA + 2 atp_c_SA + 10fthf_c_SA + gln__L_c_SA + gar_c_SA => 3 h_c_SA + 2 pi_c_SA + 2 adp_c_SA + glu__L_c_SA + thf_c_SA + air_c_SA  (int)

350. rsub_987
   coa_c_SA + atp_c_SA + succ_c_SA <=> pi_c_SA + adp_c_SA + succoa_c_SA  (int)

351. rsub_501
   pi_c_SA + gsn_c_SA => h2o_c_SA  (int)

352. rsub_523
   3 h2o_c_SA + ahdt_c_SA => 3 h_c_SA + 3 pi_c_SA + dhnpt_c_SA  (int)

353. rsub_500
   2 h_c_SA + nadph_c_SA + pyr_c_SA + 2obut_c_SA => h2o_c_SA + nadp_c_SA + co2_c_SA + 3mop_c_SA  (int)

354. rsub_761
   akg_c_SA + ile__L_c_SA <=> glu__L_c_SA + 3mop_c_SA  (int)

355. rsub_1000
   glu__L_c_SA => glu__L_e_SA  (int)

356. rsub_698
   glu__L_e_SA <=> glu__L  (int)

357. rsub_458
   glu__L_e_PA <=> glu__L  (int)

358. rsub_753
   h2o_c_SA + atp_c_SA + glu__L_e_SA => h_c_SA + pi_c_SA + adp_c_SA + glu__L_c_SA  (int)

359. rsub_563
   akg_c_SA + asp__L_c_SA <=> glu__L_c_SA + oaa_c_SA  (int)

360. rsub_609
   3 h2o_c_SA + nad_c_SA + 3 atp_c_SA + glu__L_c_SA + 2 cit_c_SA + pser__L_c_SA => 2 h_c_SA + co2_c_SA + nadh_c_SA + 2 pi_c_SA + adp_c_SA + 2 amp_c_SA + 2 ppi_c_SA + stfrnB_c_SA  (int)

361. rsub_502
   2 h_c_SA + 2 nadph_c_SA + actACP_c_SA => h2o_c_SA + 2 nadp_c_SA + butACP_c_SA  (int)

362. rsub_526
   h2o_c_SA + nad_c_SA + ala__L_c_SA => h_c_SA + nadh_c_SA + pyr_c_SA + nh4_c_SA  (int)

363. rsub_504
   h_c_SA + alac__S_c_SA => co2_c_SA + actn__R_c_SA  (int)

364. rsub_570
   h_c_SA + nadh_c_SA + actn__R_c_SA => nad_c_SA  (int)

365. rsub_511
   coa_c_SA + nad_c_SA + hethmpp_c_SA => h_c_SA + accoa_c_SA + nadh_c_SA + thmpp_c_SA  (int)

366. rsub_535
   2 h2o_c_SA + accoa_c_SA + akg_c_SA + thdp_c_SA => coa_c_SA + glu__L_c_SA + ac_c_SA + 26dap_LL_c_SA  (int)

367. rsub_613
   h_c_SA + nadph_c_SA + pyr_c_SA + aspsa_c_SA + 26dap_LL_c_SA => 2 h2o_c_SA + nadp_c_SA + co2_c_SA + thdp_c_SA + lys__L_c_SA  (int)

368. rsub_541
   h2o_c_SA + nadph_c_SA + gtp_c_SA + 2 ru5p__D_c_SA => 3 h_c_SA + nadp_c_SA + 3 pi_c_SA + nh4_c_SA + ppi_c_SA + ribflv_c_SA + 3 for_c_SA  (int)

369. rsub_726
   nad_c_SA + for_c_SA => co2_c_SA + nadh_c_SA  (int)

370. rsub_540
   h_c_SA + nadh_c_SA + glyald_c_SA <=> nad_c_SA + glyc_c_SA  (int)

371. rsub_645
   glyc_c_SA <=> glyc  (int)

372. rsub_366
   glyc_c_PA <=> glyc  (int)

373. rsub_788
   atp_c_SA + glyc_c_SA => adp_c_SA + glyc3p_c_SA  (int)

374. rsub_711
   glyc3p_c_SA + ctp_c_SA => ppi_c_SA + cdpglyc_c_SA  (int)

375. rsub_687
   h_c_SA + ppi_c_SA => Diphosphate + h_e_SA  (int)

376. rsub_522
   akg + h_e_SA => h_c_SA + akg_c_SA  (int)

377. rsub_521
   coa_c_SA + nad_c_SA + akg_c_SA => co2_c_SA + nadh_c_SA + succoa_c_SA  (int)

378. rsub_713
   h_c_SA + nadh_c_SA + dhap_c_SA <=> nad_c_SA + glyc3p_c_SA  (int)

379. rsub_712
   glyc3p_c_SA + mqn7_c_SA => dhap_c_SA + mql7_c_SA  (int)

380. rsub_718
   h_c_SA + nadph_c_SA + dhap_c_SA => nadp_c_SA + glyc3p_c_SA  (int)

381. rsub_848
   h2o_c_SA + ptdoh_MRSA_c_SA + glyc3p_c_SA + ctp_c_SA => 2 pi_c_SA + pg_MRSA_c_SA + cmp_c_SA  (int)

382. rsub_596
   cytd_c_SA + dttp_c_SA <=> cmp_c_SA + dtdp_c_SA  (int)

383. rsub_601
   cytd_c_SA + dgtp_c_SA <=> cmp_c_SA + dgdp_c_SA  (int)

384. rsub_856
   h2o_c_SA + cmp_c_SA => pi_c_SA + cytd_c_SA  (int)

385. rsub_594
   h2o_c_SA + h_c_SA + cytd_c_SA => nh4_c_SA + uri_c_SA  (int)

386. rsub_572
   nh4_c_SA + chor_c_SA <=> h2o_c_SA + h_c_SA + pyr_c_SA + anth_c_SA  (int)

387. rsub_527
   h_c_SA + anth_c_SA + prpp_c_SA => h2o_c_SA + co2_c_SA + ppi_c_SA + 3ig3p_c_SA  (int)

388. rsub_952
   ser__L_c_SA + 3ig3p_c_SA => h2o_c_SA + g3p_c_SA + trp__L_c_SA  (int)

389. rsub_719
   fdp_c_SA <=> dhap_c_SA + g3p_c_SA  (int)

390. rsub_721
   f1p_c_SA <=> glyald_c_SA + dhap_c_SA  (int)

391. rsub_722
   s17bp_c_SA <=> dhap_c_SA + e4p_c_SA  (int)

392. rsub_947
   dhap_c_SA <=> g3p_c_SA  (int)

393. rsub_732
   nad_c_SA + pi_c_SA + g3p_c_SA => nadh_c_SA + 13dpg_c_SA  (int)

394. rsub_739
   h_c_SA + nadh_c_SA + ribflv_c_SA => nad_c_SA + rbflvrd_c_SA  (int)

395. rsub_575
   3 h2o_c_SA + 2 nad_c_SA + atp_c_SA + prpp_c_SA + gln__L_c_SA => 5 h_c_SA + 2 nadh_c_SA + pi_c_SA + akg_c_SA + aicar_c_SA + 2 ppi_c_SA + his__L_c_SA  (int)

396. rsub_580
   25aics_c_SA <=> aicar_c_SA + fum_c_SA  (int)

397. rsub_748
   h2o_c_SA + fum_c_SA <=> mal__L_c_SA  (int)

398. rsub_803
   mqn7_c_SA + mal__L_c_SA => oaa_c_SA + mql7_c_SA  (int)

399. rsub_593
   2 h_c_SA + 0.5 o2_c_SA + mql7_c_SA => h2o_c_SA + 2 h_e_SA + mqn7_c_SA  (int)

400. rsub_544
   h2o_c_SA + arg__L_c_SA => nh4_c_SA + citr__L_c_SA  (int)

401. rsub_549
   atp_c_SA + citr__L_c_SA + asp__L_c_SA => amp_c_SA + ppi_c_SA + arg__L_c_SA + fum_c_SA  (int)

402. rsub_552
   arg__L_e_SA <=> arg__L_c_SA  (int)

403. rsub_975
   3 nadph_c_SA + 3 o2_c_SA + 2 arg__L_c_SA => 2 h2o_c_SA + 3 h_c_SA + 3 nadp_c_SA + 2 citr__L_c_SA + 2 no_c_SA  (int)

404. rsub_877
   orn_c_SA + cbp_c_SA <=> 2 h_c_SA + pi_c_SA + citr__L_c_SA  (int)

405. rsub_506
   h_c_SA + pyr_c_SA + thmpp_c_SA => co2_c_SA + hethmpp_c_SA  (int)

406. rsub_509
   pyr_c_SA + hethmpp_c_SA => alac__S_c_SA + thmpp_c_SA  (int)

407. rsub_926
   h2o_c_SA + thmpp_c_SA => ppi_c_SA + thmmp_c_SA  (int)

408. rsub_893
   h2o_c_SA + ppi_c_SA => h_c_SA + 2 pi_c_SA  (int)

409. rsub_508
   3 h_c_SA + 2 nadph_c_SA + malACP_c_SA + ocACP_c_SA => h2o_c_SA + 2 nadp_c_SA + ACP_c_SA + co2_c_SA + dcaACP_c_SA  (int)

410. rsub_546
   h2o_c_SA + pep_c_SA => h_c_SA + pi_c_SA + pyr_c_SA  (int)

411. rsub_516
   h_c_SA + 5aizc_c_SA => co2_c_SA + air_c_SA  (int)

412. rsub_518
   atp_c_SA + hco3_c_SA + air_c_SA => h_c_SA + pi_c_SA + adp_c_SA + 5aizc_c_SA  (int)

413. rsub_911
   atp_c_SA + 5aizc_c_SA + asp__L_c_SA => h_c_SA + pi_c_SA + adp_c_SA + 25aics_c_SA  (int)

414. rsub_554
   h2o_c_SA + h_c_SA + 3 atp_c_SA + thm_c_SA => 3 adp_c_SA + ppi_c_SA + thmmp_c_SA  (int)

415. rsub_935
   uacgam_c_SA + ppi_c_SA <=> h_c_SA + utp_c_SA + acgam1p_c_SA  (int)

416. rsub_964
   utp_c_SA + acgam1p_c_SA => uacgam_c_SA + ppi_c_SA  (int)

417. rsub_550
   h2o_c_SA + atp_c_SA + uacgam_c_SA => h_c_SA + adp_c_SA + acgam6p_c_SA + udp_c_SA  (int)

418. rsub_560
   h_c_SA + asp__L_c_SA => co2_c_SA + ala_B_c_SA  (int)

419. rsub_610
   h_c_SA + dad_2_c_SA <=> dad_2 + h_e_SA  (int)

420. rsub_534
   h_e_SA + ala__L_e_SA => h_c_SA + ala__L_c_SA  (int)

421. rsub_967
   atp_c_SA + ala__L_c_SA + uamr_c_SA => h_c_SA + pi_c_SA + adp_c_SA + uama_c_SA  (int)

422. rsub_617
   h2o_c_SA + h_c_SA + dcmp_c_SA => nh4_c_SA + dump_c_SA  (int)

423. rsub_851
   h2o_c_SA + dump_c_SA => h_c_SA + pi_c_SA + duri_c_SA  (int)

424. rsub_672
   atp_c_SA + duri_c_SA => adp_c_SA + dump_c_SA  (int)

425. rsub_946
   dump_c_SA + mlthf_c_SA => dhf_c_SA + dtmp_c_SA  (int)

426. rsub_632
   h_c_SA + nadph_c_SA + dhf_c_SA => nadp_c_SA + thf_c_SA  (int)

427. rsub_723
   h2o_c_SA + nadp_c_SA + g6p_B_c_SA => 2 h_c_SA + nadph_c_SA + 6pgc_c_SA  (int)

428. rsub_619
   h2o_c_SA + h_c_SA + dcyt_c_SA => nh4_c_SA + duri_c_SA  (int)

429. rsub_673
   h_c_SA + pi_c_SA + duri_c_SA <=> 2dr1p_c_SA + ura_c_SA  (int)

430. rsub_622
   2dr1p_c_SA + hxan_c_SA => pi_c_SA + h_e_SA  (int)

431. rsub_558
   asn__L + h_e_SA => h_c_SA + asn__L_c_SA  (int)

432. rsub_555
   h2o_c_SA + asn__L_c_SA => nh4_c_SA + asp__L_c_SA  (int)

433. rsub_1001
   asp__L_c_SA => asp__L_e_SA  (int)

434. rsub_565
   h2o_c_SA + atp_c_SA + asp__L_e_SA => h_c_SA + pi_c_SA + adp_c_SA + asp__L_c_SA  (int)

435. rsub_553
   nadph_c_SA + atp_c_SA + asp__L_c_SA => nadp_c_SA + pi_c_SA + adp_c_SA + aspsa_c_SA  (int)

436. rsub_781
   h_c_SA + nadph_c_SA + aspsa_c_SA => nadp_c_SA + hom__L_c_SA  (int)

437. rsub_780
   nad_c_SA + hom__L_c_SA => h_c_SA + nadh_c_SA + aspsa_c_SA  (int)

438. rsub_620
   h_c_SA + dcyt_c_SA <=> dcyt + h_e_SA  (int)

439. rsub_566
   h_e_SA + asp__L_e_SA => h_c_SA + asp__L_c_SA  (int)

440. rsub_561
   prpp_c_SA + asp__L_c_SA + cbp_c_SA + orot_c_SA => h2o_c_SA + co2_c_SA + pi_c_SA + ump_c_SA + ppi_c_SA + dhor__S_c_SA  (int)

441. rsub_637
   o2_c_SA + dhor__S_c_SA => h2o2_c_SA + orot_c_SA  (int)

442. rsub_885
   h_c_SA + nadph_c_SA + h2o2_c_SA => 2 h2o_c_SA + nadp_c_SA  (int)

443. rsub_562
   h2o_c_SA + adn_c_SA => ade_c_SA + rib__D_c_SA  (int)

444. rsub_927
   h_c_SA + pi_c_SA + adn_c_SA <=> ade_c_SA + r1p_c_SA  (int)

445. rsub_929
   h_c_SA + pi_c_SA + dad_2_c_SA <=> ade_c_SA + 2dr1p_c_SA  (int)

446. rsub_933
   h_c_SA + pi_c_SA + dgsn_c_SA <=> 2dr1p_c_SA + gua_c_SA  (int)

447. rsub_762
   prpp_c_SA + gua_c_SA => ppi_c_SA + gmp_c_SA  (int)

448. rsub_745
   atp_c_SA + gmp_c_SA => adp_c_SA + gdp_c_SA  (int)

449. rsub_899
   trdrd_c_SA + gdp_c_SA => h2o_c_SA + trdox_c_SA + dgdp_c_SA  (int)

450. rsub_564
   h2o_c_SA + 2 atp_c_SA + gln__L_c_SA + asp__L_c_SA + trnaasn_c_SA => h_c_SA + pi_c_SA + adp_c_SA + glu__L_c_SA + amp_c_SA + ppi_c_SA + asntrna_c_SA  (int)

451. rsub_740
   f6p_c_SA + gln__L_c_SA <=> glu__L_c_SA + gam6p_c_SA  (int)

452. rsub_692
   pyr_c_SA + gam6p_c_SA => pep_c_SA  (int)

453. rsub_604
   nadph_c_SA + atp_c_SA + 2 pep_c_SA + e4p_c_SA => 3 h_c_SA + nadp_c_SA + 4 pi_c_SA + adp_c_SA + chor_c_SA  (int)

454. rsub_528
   chor_c_SA + gln__L_c_SA => h_c_SA + pyr_c_SA + glu__L_c_SA + anth_c_SA  (int)

455. rsub_742
   glu__L_c_SA => glu__D_c_SA  (int)

456. rsub_531
   pyr_c_SA + glu__D_c_SA => akg_c_SA + ala__D_c_SA  (int)

457. rsub_720
   akg_c_SA + orn_c_SA => h2o_c_SA + h_c_SA + glu__L_c_SA + 1pyr5c_c_SA  (int)

458. rsub_836
   2 h2o_c_SA + nad_c_SA + 1pyr5c_c_SA => h_c_SA + nadh_c_SA + glu__L_c_SA  (int)

459. rsub_752
   atp_c_SA + glu__L_c_SA + nh4_c_SA => h_c_SA + pi_c_SA + adp_c_SA + gln__L_c_SA  (int)

460. rsub_591
   h2o_c_SA + 2 atp_c_SA + hco3_c_SA + gln__L_c_SA => h_c_SA + pi_c_SA + 2 adp_c_SA + glu__L_c_SA + cbp_c_SA  (int)

461. rsub_755
   h2o_c_SA + nad_c_SA + glu__L_c_SA <=> h_c_SA + nadh_c_SA + akg_c_SA + nh4_c_SA  (int)

462. rsub_750
   h_c_SA + nadph_c_SA + akg_c_SA + gln__L_c_SA => nadp_c_SA + 2 glu__L_c_SA  (int)

463. rsub_787
   akg_c_SA + leu__L_c_SA <=> glu__L_c_SA + 4mop_c_SA  (int)

464. rsub_878
   h_c_SA + glu__L_c_SA + pphn_c_SA => h2o_c_SA + co2_c_SA + akg_c_SA + phe__L_c_SA  (int)

465. rsub_961
   akg_c_SA + val__L_c_SA <=> glu__L_c_SA + 3mob_c_SA  (int)

466. rsub_768
   h2o_c_SA + nad_c_SA + accoa_c_SA + 3mob_c_SA => h_c_SA + co2_c_SA + coa_c_SA + nadh_c_SA + 4mop_c_SA  (int)

467. rsub_849
   sbzcoa_c_SA <=> coa_c_SA + dhna_c_SA  (int)

468. rsub_853
   coa_c_SA + nad_c_SA + pyr_c_SA => co2_c_SA + accoa_c_SA + nadh_c_SA  (int)

469. rsub_621
   h2o_c_SA + accoa_c_SA + oaa_c_SA => h_c_SA + coa_c_SA + cit_c_SA  (int)

470. rsub_612
   cit_c_SA => ac_c_SA + oaa_c_SA  (int)

471. rsub_895
   atp_c_SA + oaa_c_SA => co2_c_SA + adp_c_SA + pep_c_SA  (int)

472. rsub_680
   fru + pep_c_SA <=> pyr_c_SA + f1p_c_SA  (int)

473. rsub_743
   atp_c_SA + f1p_c_SA => h_c_SA + adp_c_SA + fdp_c_SA  (int)

474. rsub_724
   h2o_c_SA + fdp_c_SA => pi_c_SA + f6p_c_SA  (int)

475. rsub_715
   f6p_c_SA => f6p_e_SA  (int)

476. rsub_714
   2 pi_c_SA + f6p_e_SA => f6p_c_SA + 2 pi_e_SA  (int)

477. rsub_793
   h_c_SA + nadh_c_SA + f6p_c_SA => nad_c_SA + mnl1p_c_SA  (int)

478. rsub_667
   pyr_c_SA + mnl1p_c_SA => mnl + pep_c_SA  (int)

479. rsub_92
   nad_c_PA + h2o_c_PA + 2 atp_c_PA + mnl => nadh_c_PA + 2 h_c_PA + pi_c_PA + 2 adp_c_PA + f6p_c_PA  (int)

480. rsub_404
   g6p_B_c_PA <=> f6p_c_PA  (int)

481. rsub_405
   g6p_c_PA <=> f6p_c_PA  (int)

482. rsub_441
   gln__L_c_PA + f6p_c_PA <=> glu__L_c_PA + gam6p_c_PA  (int)

483. rsub_354
   na1_e_PA + glu__L_e_PA <=> glu__L_c_PA + na1_c_PA  (int)

484. rsub_422
   accoa_c_PA + glu__L_c_PA => h_c_PA + coa_c_PA + acglu_c_PA  (int)

485. rsub_64
   nad_c_PA + coa_c_PA + akg_c_PA => nadh_c_PA + co2_c_PA + succoa_c_PA  (int)

486. rsub_39
   nadh_c_PA + h_c_PA + tdeacp_c_PA => nad_c_PA + dcaACP_c_PA  (int)

487. rsub_65
   nad_c_PA + coa_c_PA + pyr_c_PA => nadh_c_PA + co2_c_PA + accoa_c_PA  (int)

488. rsub_361
   h_c_PA + accoa_c_PA + malACP_c_PA => coa_c_PA + co2_c_PA + actACP_c_PA  (int)

489. rsub_70
   nadph_c_PA + coa_c_PA + 2 o2_c_PA + 4hbz_c_PA => nadp_c_PA + co2_c_PA + accoa_c_PA + succ_c_PA  (int)

490. rsub_372
   accoa_c_PA + atp_c_PA + hco3_c_PA => h_c_PA + pi_c_PA + adp_c_PA + malcoa_c_PA  (int)

491. rsub_358
   h_e_PA + k_e_PA <=> h_c_PA + k_c_PA  (int)

492. rsub_363
   h_c_PA + h2o_c_PA + dctp_c_PA => nh4_c_PA + dutp_c_PA  (int)

493. rsub_429
   h2o_c_PA + dutp_c_PA => ppi_c_PA + dump_c_PA  (int)

494. rsub_279
   mlthf_c_PA + dump_c_PA => dhf_c_PA + dtmp_c_PA  (int)

495. rsub_74
   h_c_PA + nadph_c_PA + dhf_c_PA => nadp_c_PA + thf_c_PA  (int)

496. rsub_94
   nadp_c_PA + icit_c_PA => nadph_c_PA + co2_c_PA + akg_c_PA  (int)

497. rsub_440
   h_c_PA + akg_c_PA => h_e_PA + akg  (int)

498. rsub_317
   h_e_PA + ptrc_e_PA => h_c_PA + ptrc_c_PA  (int)

499. rsub_364
   50 h_c_PA + h2o_c_PA + 50 ctp_c_PA => 50 ppi_c_PA + cmp_c_PA  (int)

500. rsub_153
   h2o_c_PA + cmp_c_PA => h_e_PA + pi_c_PA + cytd  (int)

501. rsub_664
   cytd => cytd_e_SA  (int)

502. rsub_598
   h_e_SA + cytd_e_SA => h_c_SA + cytd_c_SA  (int)

503. rsub_595
   atp_c_SA + cytd_c_SA => adp_c_SA + cmp_c_SA  (int)

504. rsub_597
   cytd_c_SA + gtp_c_SA => gdp_c_SA + cmp_c_SA  (int)

505. rsub_605
   cytd_c_SA + datp_c_SA => dadp_c_SA + cmp_c_SA  (int)

506. rsub_618
   cytd_c_SA + dctp_c_SA => cmp_c_SA + dcdp_c_SA  (int)

507. rsub_669
   cytd_c_SA + dutp_c_SA => cmp_c_SA + dudp_c_SA  (int)

508. rsub_827
   atp_c_SA + dudp_c_SA => adp_c_SA + dutp_c_SA  (int)

509. rsub_683
   h2o_c_SA + dutp_c_SA => ppi_c_SA + dump_c_SA  (int)

510. rsub_955
   atp_c_SA + dump_c_SA => adp_c_SA + dudp_c_SA  (int)

511. rsub_685
   uri_c_SA + dutp_c_SA => ump_c_SA + dudp_c_SA  (int)

512. rsub_854
   h2o_c_SA + ump_c_SA => pi_c_SA + uri_c_SA  (int)

513. rsub_708
   pi_c_SA + thymd_c_SA => 2dr1p_c_SA  (int)

514. rsub_859
   h2o_c_SA + damp_c_SA <=> pi_c_SA + dad_2_c_SA  (int)

515. rsub_608
   atp_c_SA + dad_2_c_SA => adp_c_SA + damp_c_SA  (int)

516. rsub_882
   h_c_SA + pi_c_SA => h_e_SA + pi_e_SA  (int)

517. rsub_588
   h_e_SA + cys__L_e_SA => h_c_SA + cys__L_c_SA  (int)

518. rsub_592
   cys__L_c_SA => cys__L_e_SA  (int)

519. rsub_587
   h2o_c_SA + atp_c_SA + cys__L_e_SA => h_c_SA + pi_c_SA + adp_c_SA + cys__L_c_SA  (int)

520. rsub_627
   h2o_c_SA + cys__L_c_SA => pyr_c_SA + nh4_c_SA + h2s_c_SA  (int)

521. rsub_577
   2 amet_c_SA + dtbt_c_SA + h2s_c_SA => 2 h_c_SA + 2 dad_5_c_SA + 2 met__L_c_SA + btn_c_SA  (int)

522. rsub_630
   h_c_SA + dgsn_c_SA => h_e_SA  (int)

523. rsub_623
   csn + h_e_SA + r1p_c_SA => 2 h_c_SA + pi_c_SA + cytd_c_SA  (int)

524. rsub_960
   cytd_c_SA + itp_c_SA => idp_c_SA + cmp_c_SA  (int)

525. rsub_830
   atp_c_SA + idp_c_SA => adp_c_SA + itp_c_SA  (int)

526. rsub_958
   uri_c_SA + itp_c_SA => ump_c_SA + idp_c_SA  (int)

527. rsub_942
   atp_c_SA + ump_c_SA => adp_c_SA + udp_c_SA  (int)

528. rsub_819
   atp_c_SA + udp_c_SA => adp_c_SA + utp_c_SA  (int)

529. rsub_625
   atp_c_SA + nh4_c_SA + utp_c_SA => 2 h_c_SA + pi_c_SA + adp_c_SA + ctp_c_SA  (int)

530. rsub_820
   ctp_c_SA + mev__R_c_SA => h_c_SA + cdp_c_SA + 5pmev_c_SA  (int)

531. rsub_900
   trdrd_c_SA + cdp_c_SA => h2o_c_SA + trdox_c_SA + dcdp_c_SA  (int)

532. rsub_567
   h2o_c_SA + adprib_c_SA => amp_c_SA + r5p_c_SA  (int)

533. rsub_896
   r1p_c_SA <=> r5p_c_SA  (int)

534. rsub_913
   r5p_c_SA <=> ru5p__D_c_SA  (int)

535. rsub_883
   gln__L_c_SA + ru5p__D_c_SA + g3p_c_SA => 3 h2o_c_SA + 2 h_c_SA + pi_c_SA + glu__L_c_SA + pydx5p_c_SA  (int)

536. rsub_881
   glu__L_c_SA + acorn_c_SA <=> acglu_c_SA + orn_c_SA  (int)

537. rsub_880
   orn_c_SA => h_c_SA + nh4_c_SA + pro__L_c_SA  (int)

538. rsub_641
   h_c_SA + 2 atp_c_SA + pan4p_c_SA => coa_c_SA + adp_c_SA + ppi_c_SA  (int)

539. rsub_869
   coa_c_SA + pyr_c_SA => accoa_c_SA + for_c_SA  (int)

540. rsub_749
   accoa_c_SA + gam6p_c_SA => h_c_SA + coa_c_SA + acgam1p_c_SA  (int)

541. rsub_922
   accoa_c_SA + pi_c_SA <=> coa_c_SA + actp_c_SA  (int)

542. rsub_653
   ile__L + h_e_SA <=> h_c_SA + ile__L_c_SA  (int)

543. rsub_656
   lac__D + h_e_SA <=> h_c_SA + lac__D_c_SA  (int)

544. rsub_659
   leu__L + h_e_SA <=> h_c_SA + leu__L_c_SA  (int)

545. rsub_681
   phe__L + h_e_SA <=> h_c_SA + phe__L_c_SA  (int)

546. rsub_694
   pyr + h_e_SA <=> h_c_SA + pyr_c_SA  (int)

547. rsub_699
   h_c_SA + ribflv_c_SA <=> h_e_SA  (int)

548. rsub_642
   gly + h_e_SA => h_c_SA + gly_c_SA  (int)

549. rsub_736
   nad_c_SA + thf_c_SA + gly_c_SA => co2_c_SA + nadh_c_SA + nh4_c_SA + mlthf_c_SA  (int)

550. rsub_744
   thf_c_SA + ser__L_c_SA <=> h2o_c_SA + gly_c_SA + mlthf_c_SA  (int)

551. rsub_760
   accoa_c_SA + gly_c_SA => coa_c_SA + 2aobut_c_SA  (int)

552. rsub_789
   h_c_SA + uacgam_c_SA + udcpp_c_SA + 5 gly_c_SA + uamaglaa_c_SA => 5 h2o_c_SA + ump_c_SA + pepm_w_SA + udp_c_SA  (int)

553. rsub_571
   h2o_c_SA + atp_c_SA + btn_e_SA => h_c_SA + pi_c_SA + adp_c_SA + btn_c_SA  (int)

554. rsub_700
   ser__L + h_e_SA <=> h_c_SA + ser__L_c_SA  (int)

555. rsub_701
   trp__L + h_e_SA <=> h_c_SA + trp__L_c_SA  (int)

556. rsub_703
   tyr__L + h_e_SA <=> h_c_SA + tyr__L_c_SA  (int)

557. rsub_704
   ura + h_e_SA <=> h_c_SA + ura_c_SA  (int)

558. rsub_707
   val__L + h_e_SA <=> h_c_SA + val__L_c_SA  (int)

559. rsub_710
   xan + h_e_SA <=> h_c_SA + xan_c_SA  (int)

560. rsub_731
   h_c_SA + g6p_c_SA + utp_c_SA => ppi_c_SA + udpg_c_SA  (int)

561. rsub_936
   dag_MRSA_c_SA + 2 udpg_c_SA => 3g12dgr_MRSA_c_SA + 2 udp_c_SA  (int)

562. rsub_903
   trdrd_c_SA + udp_c_SA => h2o_c_SA + trdox_c_SA + dudp_c_SA  (int)

563. rsub_573
   h2o_c_SA + atp_c_SA => h_c_SA + pi_c_SA + adp_c_SA  (int)

564. rsub_735
   4 h_c_SA + o2_c_SA + 4 fe2_c_SA => 2 h2o_c_SA + 4 fe3_c_SA  (int)

565. rsub_579
   2 h2o_c_SA + 2 atp_c_SA + o2_c_SA => h_c_SA + pi_c_SA + 2 adp_c_SA + h2o2_c_SA + nh4_c_SA + pydx5p_c_SA  (int)

566. rsub_996
   h2o2_c_SA + trdrd_c_SA => 2 h2o_c_SA + trdox_c_SA  (int)

567. rsub_586
   h2o_c_SA + cyst__L_c_SA => pyr_c_SA + nh4_c_SA + hcys__L_c_SA  (int)

568. rsub_584
   acser_c_SA + hcys__L_c_SA => h_c_SA + ac_c_SA + cyst__L_c_SA  (int)

569. rsub_738
   h_c_SA + nadph_c_SA + ribflv_c_SA => nadp_c_SA + rbflvrd_c_SA  (int)

570. rsub_799
   h2o_c_SA + nadp_c_SA + mlthf_c_SA <=> h_c_SA + nadph_c_SA + 10fthf_c_SA  (int)

571. rsub_773
   h_c_SA + malACP_c_SA + accoa_c_SA => co2_c_SA + coa_c_SA + actACP_c_SA  (int)

572. rsub_774
   2 h_c_SA + nadph_c_SA + malACP_c_SA + ddcaACP_c_SA => nadp_c_SA + ACP_c_SA + co2_c_SA + 3hmrsACP_c_SA  (int)

573. rsub_807
   nadp_c_SA + mal__L_c_SA => nadph_c_SA + co2_c_SA + pyr_c_SA  (int)

574. rsub_651
   nadph_c_SA + nad_c_SA => nadp_c_SA + nadh_c_SA  (int)

575. rsub_782
   nad_c_SA + lac__D_c_SA <=> h_c_SA + nadh_c_SA + pyr_c_SA  (int)

576. rsub_779
   h_e_SA + lac__L_e_SA <=> h_c_SA + lac__L_c_SA  (int)

577. rsub_783
   nad_c_SA + lac__L_c_SA <=> h_c_SA + nadh_c_SA + pyr_c_SA  (int)

578. rsub_794
   h_c_SA + malACP_c_SA => co2_c_SA + acACP_c_SA  (int)

579. rsub_802
   h_c_SA + nadph_c_SA + mlthf_c_SA => nadp_c_SA + 5mthf_c_SA  (int)

580. rsub_809
   5mthf_c_SA + hcys__L_c_SA => h_c_SA + thf_c_SA + met__L_c_SA  (int)

581. rsub_806
   h_c_SA + nadh_c_SA + mqn7_c_SA => nad_c_SA + mql7_c_SA  (int)

582. rsub_839
   2 h_c_SA + mql7_c_SA + no3_c_SA => h2o_c_SA + 2 h_e_SA + mqn7_c_SA + no2_c_SA  (int)

583. rsub_603
   h2o_c_SA + atp_c_SA => pi_c_SA + adp_c_SA + h_e_SA  (int)

584. rsub_647
   h_e_SA => h_c_SA + gua_c_SA  (int)

585. rsub_812
   2 h_c_SA + 2 atp_c_SA + nh4_c_SA + prpp_c_SA + nac_c_SA => nad_c_SA + amp_c_SA + 3 ppi_c_SA  (int)

586. rsub_638
   nad_c_SA + dhor__S_c_SA => h_c_SA + nadh_c_SA + orot_c_SA  (int)

587. rsub_813
   h_e_SA + na1_c_SA <=> h_c_SA + na1_e_SA  (int)

588. rsub_831
   h_c_SA + nh4oh_c_SA => h2o_c_SA + nh4_c_SA  (int)

589. rsub_615
   h2o_c_SA + atp_c_SA => h_c_SA + pi_c_SA + adp_c_SA  (int)

590. rsub_837
   h_c_SA + nadph_c_SA + 1pyr5c_c_SA => nadp_c_SA + pro__L_c_SA  (int)

591. rsub_811
   nad_c_SA + dttp_c_SA <=> nadp_c_SA + dtdp_c_SA  (int)

592. rsub_902
   nadp_c_SA + pphn_c_SA => nadph_c_SA + co2_c_SA + 34hpp_c_SA  (int)

593. rsub_959
   glu__L_c_SA + 34hpp_c_SA => akg_c_SA + tyr__L_c_SA  (int)

594. rsub_840
   2 h_c_SA + nadph_c_SA + gmp_c_SA => nadp_c_SA + nh4_c_SA + imp_c_SA  (int)

595. rsub_574
   asp__L_c_SA + gtp_c_SA + imp_c_SA => 2 h_c_SA + pi_c_SA + amp_c_SA + fum_c_SA + gdp_c_SA  (int)

596. rsub_838
   h_c_SA + nadh_c_SA + 1pyr5c_c_SA => nad_c_SA + pro__L_c_SA  (int)

597. rsub_737
   h2o_c_SA + nad_c_SA => h_c_SA + adprib_c_SA + ncam_c_SA  (int)

598. rsub_841
   h_c_SA + no3_c_SA => h_e_SA + no3_e_SA  (int)

599. rsub_650
   h_e_SA <=> H+  (int)

600. rsub_706
   thr__L + h_e_SA => h_c_SA + thr__L_c_SA  (int)

601. rsub_871
   5 h_c_SA + 3 nadh_c_SA + no2_c_SA => 2 h2o_c_SA + 3 nad_c_SA + nh4_c_SA  (int)

602. rsub_626
   h2o_c_SA + atp_c_SA + gln__L_c_SA + utp_c_SA => 2 h_c_SA + pi_c_SA + adp_c_SA + glu__L_c_SA + ctp_c_SA  (int)

603. rsub_888
   h_c_SA + atp_c_SA + cys__L_c_SA + ctp_c_SA + pnto__R_c_SA => co2_c_SA + adp_c_SA + ppi_c_SA + pan4p_c_SA + cmp_c_SA  (int)

604. rsub_908
   trdrd_c_SA + ctp_c_SA => h2o_c_SA + trdox_c_SA + dctp_c_SA  (int)

605. rsub_974
   uri_c_SA + dctp_c_SA => ump_c_SA + dcdp_c_SA  (int)

606. rsub_635
   2 h2o_c_SA + ahdt_c_SA => h_c_SA + pi_c_SA + ppi_c_SA + dhnpt_c_SA  (int)

607. rsub_874
   5 h_c_SA + 3 nadph_c_SA + no2_c_SA => 2 h2o_c_SA + 3 nadp_c_SA + nh4_c_SA  (int)

608. rsub_648
   H2O <=> h2o_c_SA  (int)

609. rsub_691
   h2o_c_SA + 2 atp_c_SA => h_c_SA + pi_c_SA + 2 adp_c_SA + pydx5p_c_SA  (int)

610. rsub_875
   4 h_c_SA + 3 nadh_c_SA + no2_c_SA => h2o_c_SA + 3 nad_c_SA + nh4oh_c_SA  (int)

611. rsub_697
   gln__L + h2o_c_SA + atp_c_SA + na1_e_SA => h_c_SA + pi_c_SA + adp_c_SA + gln__L_c_SA + na1_c_SA  (int)